Pathway: ABC transporters - Bacillus cereus FRI-35
KEGG pathway bcer02010
Organism: Bacillus cereus FRI-35 (Prokaryotes > Bacteria > Bacilli > Bacillus)
Derived from the reference map by orthology, which does not show that the pathway is active here.
Class: Environmental Information Processing > Membrane transport

## Interactions and regulation (reference wiring, genes placed by orthology)
* Sulfate/Thiosulfate is linked to the complex of BCK_02840 [cysA] + BCK_02845 [cysW] + BCK_02850 [cysU] (relation type not given).
* Orthophosphate is linked to the complex of BCK_13825 [pstB] + BCK_04555 [pstA]/BCK_13820 [pstA] + BCK_04560 [pstC]/BCK_13815 [pstC] + BCK_04565 [pstS]/BCK_13810 [pstS] (relation type not given).
* Orthophosphoric monoester is linked to the complex of BCK_16770 [phnC] + BCK_16775 [phnE]/BCK_16780 [phnE] + BCK_16765 [phnD] (relation type not given).
* Alkanesulfonate is linked to the complex of BCK_20270 [ssuB] + BCK_20280 [ssuC] + BCK_20275 [ssuA] (relation type not given).
* 4-Amino-5-hydroxymethyl-2-methylpyrimidine/N-Formyl-4-amino-5-aminomethyl-2-methylpyrimidine is linked to the complex of BCK_04505 [thiZ] + BCK_04500 [thiX] + BCK_04495 [thiY] (relation type not given).
* L-Aspartate/L-Glutamate/L-Glutamine is linked to the complex of BCK_04955 [peb1A] + BCK_04945 [peb1B]/BCK_04950 [peb1B] + BCK_04960 [peb1C] (relation type not given).
* Hemine is linked to the complex of BCK_18875 [hrtA] + BCK_18870 [hrtB] (relation type not given).
* Bacitracin is linked to the complex of BCK_14485 [bcrA] + BCK_14480 [bcrB] (relation type not given).
* Spermidine/Putrescine is linked to the complex of BCK_01960 [potA] + BCK_01955 [potB] + BCK_01950 [potC] + BCK_01945 [potD] (relation type not given).
* Fe3+ is linked to the complex of BCK_01770 [afuC]/BCK_25905 [afuC] + BCK_01765 [afuB]/BCK_25895 [afuB] + BCK_01775 [afuA]/BCK_09090 [afuA]/BCK_25900 [afuA] (relation type not given).
* Molybdate is linked to the complex of BCK_06915 [modB] + BCK_06910 [modA] (relation type not given).
* L-Cystine is linked to the complex of BCK_03920 [tcyC] + BCK_03925 [tcyB] + BCK_03930 [tcyA] (relation type not given).
* Bacitracin is linked to the complex of BCK_11005 [bceA] + BCK_11010 [bceB] (relation type not given).
* L-Arginine/L-Lysine/L-Histidine is linked to the complex of BCK_14415 [artP] + BCK_14420 [artQ] + BCK_14425 [artR] (relation type not given).
* S-Methyl-L-cysteine is linked to the complex of BCK_17605 [yxeO] + BCK_17600 [yxeN] + BCK_17610 [yxeM] (relation type not given).
* Maltose/Maltodextrin is linked to BCK_15135 [msmX]/BCK_25520 [msmX] (relation type not given).
* Betaine/Choline/L-Proline is linked to the complex of BCK_20950 [proV] + BCK_20955 [proW] + BCK_20945 [proX] (relation type not given).
* Betaine/Choline/L-Proline is linked to the complex of BCK_23440 [opuA] + BCK_23435 [opuC] (relation type not given).
* Galactose oligosaccharide/Cyclomaltodextrin/Maltodextrin is linked to the complex of BCK_15135 [msmX]/BCK_25520 [msmX] + BCK_15160 [ganQ] + BCK_15155 [ganP] + BCK_15150 [cycB] (relation type not given).
* L-Valine/L-Leucine/L-Isoleucine is linked to the complex of BCK_24900 [livF] + BCK_24905 [livG] + BCK_24890 [livM] + BCK_24895 [livH] + BCK_24910 [livK] (relation type not given).
* Melibiose/Raffinose/Isomaltotriose is linked to BCK_15135 [msmX]/BCK_25520 [msmX] (relation type not given).
* Mannitol/D-Sorbitol is linked to BCK_15135 [msmX]/BCK_25520 [msmX] (relation type not given).
* D-Methionine is linked to the complex of BCK_06350 [metN]/BCK_10320 [metN] + BCK_06345 [metI]/BCK_10325 [metI] + BCK_06340 [metQ]/BCK_10330 [metQ]/BCK_10335 [metQ] (relation type not given).
* Sucrose/Maltose/alpha,alpha-Trehalose is linked to BCK_15135 [msmX]/BCK_25520 [msmX] (relation type not given).
* Oligopeptide is linked to the complex of BCK_02420 [oppF] + BCK_02425 [oppD] + BCK_02430 [oppC] + BCK_02435 [oppB] + BCK_02440 [oppA] group (BCK_02440 [oppA], BCK_06950 [oppA], BCK_06975 [oppA], BCK_17325 [oppA], BCK_17330 [oppA], BCK_17335 [oppA], BCK_20630 [oppA], BCK_24435 [oppA], BCK_25245 [oppA], BCK_25425 [oppA], BCK_26438 [oppA]) (relation type not given).
* Cellobiose is linked to BCK_15135 [msmX]/BCK_25520 [msmX] (relation type not given).
* alpha-1,5-L-Arabinobiose/alpha-1,5-L-Arabinotriose/alpha-1,5-L-Arabinotetraose is linked to BCK_15135 [msmX]/BCK_25520 [msmX] (relation type not given).
* Chitobiose is linked to BCK_15135 [msmX]/BCK_25520 [msmX] (relation type not given).
* D-Glucose/D-Mannose is linked to BCK_15135 [msmX]/BCK_25520 [msmX] (relation type not given).
* Adenosine/Inosine/Uridine is linked to the complex of BCK_16285 [bmpA] + BCK_16300 [nupC] + BCK_16290 [nupA] + BCK_16295 [nupB] (relation type not given).
* Zinc cation is linked to the complex of BCK_13765 [znuC] + BCK_13770 [znuB] + BCK_24465 [znuA] (relation type not given).
* AI-2/D-Ribose/D-Xylose is linked to the complex of BCK_04810 [rbsA] + BCK_04805 [rbsC] + BCK_04800 [rbsB] (relation type not given).
* Biotin is linked to BCK_10665 [bioY]/BCK_17110 [bioY] (relation type not given).
* AI-2 is linked to the complex of BCK_20030 [lsrA] + BCK_20040 [lsrD] + BCK_20035 [lsrC] + BCK_20045 [lsrB] (relation type not given).
* Biotin is linked to the complex of BCK_07165 [ecfT]/BCK_18575 [ecfT]/BCK_21640 [ecfT] + cbiO + BCK_10665 [bioY]/BCK_17110 [bioY] (relation type not given).
* sn-Glycerol 3-phosphate is linked to the complex of BCK_05310 [ugpC] + BCK_05300 [ugpE] + BCK_05305 [ugpA] + BCK_05295 [ugpB] (relation type not given).

## Genes
* BCK_02855: sulfate ABC transporter substrate-binding protein [K23163]
* BCK_02850: Sulfate transport system permease cysT [K02046]
* BCK_02845: sulfate transport system permease CysW [K02047]
* BCK_02840: sulfate ABC transporter ATP-binding protein [K02045; EC 7.3.2.3]
* BCK_20275: alkanesulfonates-binding protein [K15553]
* BCK_20280: sulfonate ABC transporter permease [K15554]
* BCK_20270: sulfonate ABC transporter ATP-binding protein [K15555; EC 7.6.2.14]
* BCK_04495: ABC transporter substrate-binding protein [K15598]
* BCK_04500: ABC transporter permease [K15599]
* BCK_04505: ABC transporter ATP-binding protein [K15600]
* BCK_06910: molybdenum ABC transporter molybdate-binding protein [K02020]
* BCK_06915: molybdenum ABC transporter permease [K02018]
* BCK_01775: ABC transporter substrate-binding protein [K02012]
* BCK_09090: putative lipoprotein [K02012]
* BCK_25900: ABC transporter, substrate-binding protein, putative [K02012]
* BCK_01765: ABC transporter, permease [K02011]
* BCK_25895: iron/thiamine ABC transporter permease/Zn-dependent hydrolase [K02011]
* BCK_01770: ABC transporter ATP-binding protein [K02010; EC 7.2.2.7]
* BCK_25905: ABC transporter ATP-binding protein [K02010; EC 7.2.2.7]
* BCK_01945: spermidine/putrescine ABC transporter substrate-binding protein [K11069]
* BCK_01950: Spermidine Putrescine ABC transporter permease component PotC [K11070]
* BCK_01955: spermidine/putrescine ABC transporter permease [K11071]
* BCK_01960: spermidine/putrescine ABC transporter ATP-binding protein [K11072; EC 7.6.2.11]
* BCK_20945: glycine betaine-binding protein [K02002]
* BCK_20955: glycine/betaine/L-proline ABC transporter permease [K02001]
* BCK_20950: glycine betaine/L-proline ABC transporter ATP-binding protein [K02000; EC 7.6.2.9]
* BCK_23435: glycine betaine/L-proline ABC transporter permease [K05845, K05846]
* BCK_23440: glycine betaine/L-proline ABC transporter ATP-binding protein [K05847; EC 7.6.2.9]
* BCK_15135: sugar ABC transporter ATP-binding protein [K10112; EC 7.5.2.-]
* BCK_25520: multiple sugar-binding transport ATP-binding protein [K10112; EC 7.5.2.-]
* BCK_15150: maltose-maltodextrin ABC-related solute binding protein [K15770]
* BCK_15155: maltosaccharide ABC transporter permease [K15771]
* BCK_15160: maltosaccharide ABC transporter permease [K15772]
* BCK_16285: Bmp family lipoprotein [K07335]
* BCK_16295: sugar ABC transporter permease [K23535]
* BCK_16300: sugar ABC transporter permease [K23536]
* BCK_16290: sugar ABC transporter ATP-binding protein [K23537]
* BCK_04800: ribose ABC transporter ribose-binding protein [K10439]
* BCK_04805: ribose ABC transporter permease [K10440]
* BCK_04810: ribose ABC transporter ATP-binding protein [K10441; EC 7.5.2.7]
* BCK_04815: D-ribose pyranase [K06726; EC 5.4.99.62]
* BCK_05295: glycerol-3-phosphate ABC transporter substrate-binding protein [K05813]
* BCK_05305: glycerol-3-phosphate ABC transporter permease [K05814]
* BCK_05300: glycerol-3-phosphate ABC transporter permease [K05815]
* BCK_05310: glycerol-3-phosphate ABC transporter ATP-binding protein [K05816; EC 7.6.2.10]
* BCK_04565: phosphate ABC transporter substrate-binding protein [K02040]
* BCK_13810: phosphate ABC transporter substrate-binding protein [K02040]
* BCK_04560: phosphate ABC transporter permease [K02037]
* BCK_13815: phosphate ABC transporter permease [K02037]
* BCK_04555: phosphate ABC transporter permease [K02038]
* BCK_13820: phosphate ABC transporter permease [K02038]
* BCK_13825: phosphate transporter ATP-binding protein [K02036; EC 7.3.2.1]
* BCK_16765: phosphonate ABC transporter phosphonate-binding protein [K02044]
* BCK_16775: phosphonate ABC transporter permease [K02042]
* BCK_16780: phosphonate ABC transporter permease [K02042]
* BCK_16770: phosphonate/organophosphate ester transporter subunit [K02041; EC 7.3.2.2]
* BCK_04955: glytamine ABC transporter substrate-binding protein [K10039]
* BCK_04945: amino acid ABC transporter permease [K10040]
* BCK_04950: amino acid ABC transporter permease [K10040]
* BCK_04960: amino acid ABC transporter ATP-binding protein [K10041; EC 7.4.2.1]
* BCK_03930: amino acid ABC transporter amino acid-binding protein [K02424]
* BCK_03925: amino acid ABC transporter permease [K10009]
* BCK_03920: amino acid ABC transporter ATP-binding protein [K10010; EC 7.4.2.1]
* BCK_17610: putative amino-acid ABC transporter binding protein [K16961]
* BCK_17600: putative amino-acid ABC transporter permease protein [K16962]
* BCK_17605: putative amino-acid ABC transporter ATP-binding protein [K16963]
* BCK_14415: amino acid ABC transporter amino acid-binding protein [K23059]
* BCK_14420: amino acid ABC transporter, permease protein [K17077]
* BCK_14425: amino acid ABC transporter ATP-binding protein [K23060; EC 7.4.2.1]
* BCK_24910: branched-chain amino acid ABC transporter branched chain amino acid-binding protein [K01999]
* BCK_24895: branched-chain amino acid ABC transporter, permease protein [K01997]
* BCK_24890: branched-chain amino acid ABC transporter permease [K01998]
* BCK_24905: branched-chain amino acid ABC transporter ATP-binding protein [K01995]
* BCK_24900: branched-chain amino acid ABC transporter ATP-binding protein [K01996]
* BCK_06340: ABC transporter substrate-binding protein [K02073]
* BCK_10330: ABC transporter substrate-binding protein [K02073]
* BCK_10335: ABC transporter substrate-binding protein [K02073]
* BCK_06345: ABC transporter permease [K02072]
* BCK_10325: ABC transporter permease [K02072]
* BCK_06350: ABC transporter ATP-binding protein [K02071]
* BCK_10320: ABC transporter ATP-binding protein [K02071]
* BCK_02440: oligopeptide ABC transporter substrate-binding protein [K15580]
* BCK_06950: oligopeptide ABC transporter substrate-binding protein [K15580]
* BCK_06975: oligopeptide ABC transporter substrate-binding protein [K15580]
* BCK_17325: oligopeptide transporter, periplasmic-binding protein [K15580]
* BCK_17330: oligopeptide ABC transporter, oligopeptide-binding protein, putative [K15580]
* BCK_17335: oligopeptide ABC transporter substrate-binding protein [K15580]
* BCK_20630: oligopeptide ABC transporter substrate-binding protein [K15580]
* BCK_24435: oligopeptide ABC transporter substrate-binding protein [K15580]
* BCK_25245: oligopeptide ABC transporter substrate-binding protein [K15580]
* BCK_25425: oligopeptide-binding protein [K15580]
* BCK_26438: bacterial extracellular solute-binding protein, family 5 [K15580]
* BCK_02435: binding-protein-dependent transport system inner membrane protein [K15581]
* BCK_02430: oligopeptide ABC transporter permease [K15582]
* BCK_02425: oligopeptide ABC transporter ATP-binding protein [K15583]
* BCK_02420: oligopeptide ABC transporter ATP-binding protein [K10823]
* BCK_24465: adhesion lipoprotein [K09815]
* BCK_13770: cation ABC transporter permease [K09816]
* BCK_13765: cation ABC transporter ATP-binding protein [K09817; EC 7.2.2.20]
* BCK_10665: bioY family protein [K03523]
* BCK_17110: bioY family protein [K03523]
* BCK_07165: cobalt transport protein [K16785]
* BCK_18575: ABC transporter permease [K16785]
* BCK_21640: cobalt transport protein [K16785]
* cbiO (BCK_07175): cobalt transporter ATP-binding subunit [K16786; EC 7.-.-.-]
* cbiO (BCK_07170): cobalt transporter ATP-binding subunit [K16787; EC 7.-.-.-]
* BCK_20045: autoinducer 2-binding protein lsrB [K10555]
* BCK_20035: ribose ABC transporter permease [K10556]
* BCK_20040: ribose ABC transporter permease [K10557]
* BCK_20030: ribose ABC transporter ATP-binding protein [K10558]
* BCK_18870: hypothetical protein [K09813]
* BCK_18875: ABC transporter ATP-binding protein [K09814; EC 7.6.2.-]
* BCK_14480: hypothetical protein [K19310]
* BCK_14485: antibiotic ABC transporter ATP-binding protein [K19309]
* BCK_11010: ABC transporter permease [K11632]
* BCK_11005: ABC transporter ATP-binding protein [K11631]
* BCK_27653: Permease [K20460]
* BCK_27658: hypothetical protein [K20461]
* BCK_27648: ABC transporter ATPase [K20459]
* BCK_09475: cell division ABC transporter permease FtsX [K09811]
* BCK_09470: cell division ABC transporter ATP-binding protein FtsE [K09812]
* BCK_14795: acetoin transport permease [K16919]
* BCK_14805: ABC transporter ATP-binding protein [K16921]
* BCK_03940: ABC transporter ATP-binding protein/permease [K18889]
* BCK_16800: ABC transporter ATP-binding protein/permease [K18889]
* BCK_03935: ABC transporter, ATP-binding/permease protein [K18890]
* BCK_16805: ABC transporter ATP-binding protein/permease [K18890]
* BCK_24765: ABC transporter ATP-binding protein/permease [K18104; EC 7.6.2.2]
* BCK_22755: ABC transporter ATP-binding protein/permease [K18887]
* BCK_22750: ABC transporter ATP-binding protein/permease [K18888]
* BCK_24840: transport ATP-binding protein CydD [K16012]
* BCK_24845: transport ATP-binding protein CydC [K16013]
* BCK_09500: pristinamycin resistance protein VgaB [K18231]
* BCK_21840: ABC transporter ATP-binding protein [K18231]
* BCK_25100: ABC transporter ATP-binding protein [K19350]
